One subsystem of GCF_003459885.1 (pascalaldo/bigg_models_data), a genome-scale metabolic model of an organism or community that the file does not name: 9 reactions and 15 genes.
The model file names no subsystems; reactions are grouped by the subsystem or pathway that their identifiers have in BiGG, VMH, KEGG or MetaCyc, so a group may be only a fragment of its pathway.

1. Alanine racemase, EC 5.1.1.1
   L-Alanine <-> D-Alanine  (cytosol)
   Genes: CLOINNGCF_003459885_00060 or CLOINNGCF_003459885_14625 or CLOINNGCF_003459885_21680

2. L-alanine transaminase, EC 2.6.1.2
   2-Oxoglutarate + L-Alanine <-> L-Glutamate + Pyruvate  (cytosol)
   Genes: CLOINNGCF_003459885_12955 or CLOINNGCF_003459885_13070

3. Aspartate transaminase, EC 2.6.1.1
   2-Oxoglutarate + L-Aspartate <-> L-Glutamate + Oxaloacetate  (cytosol)
   Genes: CLOINNGCF_003459885_02630 or CLOINNGCF_003459885_12270

4. E L-alanine-alpha-keto acid aminotransferase, EC 2.6.1.12
   L-Alanine + Oxaloacetate <-> L-Aspartate + Pyruvate  (cytosol)
   Genes: CLOINNGCF_003459885_04635

5. Asparagine synthase (glutamine-hydrolysing), EC 6.3.5.4
   L-Aspartate + ATP + L-Glutamine + H2O -> AMP + L-Asparagine + L-Glutamate + H+ + Diphosphate  (cytosol)
   Genes: CLOINNGCF_003459885_02240 or CLOINNGCF_003459885_09525 or CLOINNGCF_003459885_15765

6. L-asparaginase, EC 3.5.1.1, 3.5.1.38, 3.5.5.4
   L-Asparagine + H2O -> L-Aspartate + Ammonium  (cytosol)
   Genes: CLOINNGCF_003459885_09525 or CLOINNGCF_003459885_17510

7. Asparagine synthetase, EC 6.3.1.1, 6.3.5.4
   L-Aspartate + ATP + Ammonium -> AMP + L-Asparagine + H+ + Diphosphate  (cytosol)
   Genes: CLOINNGCF_003459885_23160

8. Aspartate racemase, EC 5.1.1.13
   D-Aspartate <-> L-Aspartate  (cytosol)
   Genes: CLOINNGCF_003459885_10885

9. L-aspartase, EC 4.3.1.1
   L-Aspartate -> Fumarate + Ammonium  (cytosol)
   Genes: CLOINNGCF_003459885_02295

Genes: CLOINNGCF_003459885_00060, CLOINNGCF_003459885_14625, CLOINNGCF_003459885_21680, CLOINNGCF_003459885_12955, CLOINNGCF_003459885_13070, CLOINNGCF_003459885_09525, CLOINNGCF_003459885_17510, CLOINNGCF_003459885_02240, CLOINNGCF_003459885_15765, CLOINNGCF_003459885_23160, CLOINNGCF_003459885_10885, CLOINNGCF_003459885_02295, CLOINNGCF_003459885_02630, CLOINNGCF_003459885_12270, CLOINNGCF_003459885_04635

Subsystem: Alanine and Aspartate Metabolism